Folate biosynthesis - Bacillus velezensis NAU-B3
KEGG pathway bamb00790
Organism: Bacillus velezensis NAU-B3 (Prokaryotes > Bacteria > Bacilli > Bacillus)
Genes are placed on KEGG's reference pathway by orthology. The organism may not use every step.
Class: Metabolism > Metabolism of cofactors and vitamins

## Tetrahydrofolate biosynthesis, GTP => THF (module M00126, complete in this genome)
Step 1: GTP => Formamidopyrimidine nucleoside triphosphate. GTP + H2O <=> Formamidopyrimidine nucleoside triphosphate (R00428, EC 3.5.4.16). Catalysed by GTP cyclohydrolase IA: folE (BAPNAU_1493).
Step 2: Formamidopyrimidine nucleoside triphosphate => 2,5-Diaminopyrimidine nucleoside triphosphate. Formamidopyrimidine nucleoside triphosphate + H2O <=> 2,5-Diaminopyrimidine nucleoside triphosphate + Formate (R05046, EC 3.5.4.16). Catalysed by GTP cyclohydrolase IA: folE.
Step 3: 2,5-Diaminopyrimidine nucleoside triphosphate <=> 2,5-Diamino-6-(5'-triphosphoryl-3',4'-trihydroxy-2'-oxopentyl)-amino-4-oxopyrimidine (R05048, EC 3.5.4.16). Catalysed by GTP cyclohydrolase IA: folE.
Step 4: 2,5-Diamino-6-(5'-triphosphoryl-3',4'-trihydroxy-2'-oxopentyl)-amino-4-oxopyrimidine => 7,8-Dihydroneopterin 3'-triphosphate. 7,8-Dihydroneopterin 3'-triphosphate + H2O <=> 2,5-Diamino-6-(5'-triphosphoryl-3',4'-trihydroxy-2'-oxopentyl)-amino-4-oxopyrimidine (R04639, EC 3.5.4.16). Catalysed by GTP cyclohydrolase IA: folE.
Step 5: 7,8-Dihydroneopterin 3'-triphosphate => Dihydroneopterin phosphate. Reaction R04638. No gene is listed for this step.
Step 6: Dihydroneopterin phosphate => 7,8-Dihydroneopterin. Reaction R04621. No gene is listed for this step.
- Alternative to steps 5-6: 7,8-Dihydroneopterin 3'-triphosphate => 7,8-Dihydroneopterin. 7,8-Dihydroneopterin 3'-triphosphate + 3 H2O <=> 7,8-Dihydroneopterin + 3 Orthophosphate (R04620, EC 3.1.3.1). Catalysed by alkaline phosphatase: phoA (BAPNAU_2835); alkaline phosphatase D: phoD (BAPNAU_0233).
Step 7: 7,8-Dihydroneopterin => 6-(Hydroxymethyl)-7,8-dihydropterin. 7,8-Dihydroneopterin <=> Glycolaldehyde + 6-(Hydroxymethyl)-7,8-dihydropterin (R03504, EC 4.1.2.25). Catalysed by 7,8-dihydroneopterin aldolase/epimerase/oxygenase: folA (BAPNAU_0078).
Step 8: 6-(Hydroxymethyl)-7,8-dihydropterin => 6-Hydroxymethyl-7,8-dihydropterin diphosphate. ATP + 6-(Hydroxymethyl)-7,8-dihydropterin <=> AMP + 6-Hydroxymethyl-7,8-dihydropterin diphosphate (R03503, EC 2.7.6.3). Catalysed by 2-amino-4-hydroxy-6-hydroxymethyldihydropteridine diphosphokinase: folK (BAPNAU_0079).
Step 9: From the product of step 7: 6-(Hydroxymethyl)-7,8-dihydropterin => Dihydropteroate. 6-(Hydroxymethyl)-7,8-dihydropterin + 4-Aminobenzoate <=> Dihydropteroate + H2O (R03066, EC 2.5.1.15). Catalysed by dihydropteroate synthase: sul (BAPNAU_0077).
Step 10: From the product of step 8: 6-Hydroxymethyl-7,8-dihydropterin diphosphate => Dihydropteroate. 6-Hydroxymethyl-7,8-dihydropterin diphosphate + 4-Aminobenzoate <=> Diphosphate + Dihydropteroate (R03067, EC 2.5.1.15). Catalysed by dihydropteroate synthase: sul.
Step 11: Dihydropteroate => Dihydrofolate. ATP + Dihydropteroate + L-Glutamate <=> ADP + Orthophosphate + Dihydrofolate (R02237, EC 6.3.2.12, 6.3.2.17). Catalysed by dihydrofolate synthase / folylpolyglutamate synthase: folC (BAPNAU_1045).
Step 12: Dihydrofolate <=> Tetrahydrofolate. Tetrahydrofolate + NAD+ <=> Dihydrofolate + NADH + H+ (R00936, EC 1.5.1.3). Catalysed by dihydrofolate reductase: dfrA1 (BAPNAU_1690), dfrA3 (BAPNAU_1733). Alternatively: Tetrahydrofolate + NADP+ <=> Dihydrofolate + NADPH + H+ (R00939, EC 1.5.1.3). Catalysed by dihydrofolate reductase: dfrA1, dfrA3.

## PreQ1 biosynthesis, GTP => 7-Aminomethyl-7-deazaguanine (module M00988, complete in this genome)
Step 1: GTP => Formamidopyrimidine nucleoside triphosphate. Reaction R00428 (folE), as in step 1 of module M00126.
Step 2: Formamidopyrimidine nucleoside triphosphate => 2,5-Diaminopyrimidine nucleoside triphosphate. Reaction R05046 (folE), as in step 2 of module M00126.
Step 3: 2,5-Diaminopyrimidine nucleoside triphosphate => 2,5-Diamino-6-(5'-triphosphoryl-3',4'-trihydroxy-2'-oxopentyl)-amino-4-oxopyrimidine. Reaction R05048 (folE), as in step 3 of module M00126.
Step 4: 2,5-Diamino-6-(5'-triphosphoryl-3',4'-trihydroxy-2'-oxopentyl)-amino-4-oxopyrimidine => 7,8-Dihydroneopterin 3'-triphosphate. Reaction R04639 (folE), as in step 4 of module M00126.
Step 5: 7,8-Dihydroneopterin 3'-triphosphate => 6-Carboxy-5,6,7,8-tetrahydropterin. 7,8-Dihydroneopterin 3'-triphosphate + H2O <=> 6-Carboxy-5,6,7,8-tetrahydropterin + Acetaldehyde + Triphosphate (R09959, EC 4.1.2.50). Catalysed by 6-pyruvoyltetrahydropterin/6-carboxytetrahydropterin synthase: queD (BAPNAU_2413).
Step 6: 6-Carboxy-5,6,7,8-tetrahydropterin => 7-Carboxy-7-carbaguanine. 6-Carboxy-5,6,7,8-tetrahydropterin <=> 7-Carboxy-7-carbaguanine + Ammonia (R10002, EC 4.3.99.3). Catalysed by 7-carboxy-7-deazaguanine synthase: queE (BAPNAU_2412).
Step 7: 7-Carboxy-7-carbaguanine => 7-Cyano-7-carbaguanine. 2 ATP + Ammonia + 7-Carboxy-7-carbaguanine <=> 2 AMP + 2 Diphosphate + 7-Cyano-7-carbaguanine (R09978, EC 6.3.4.20). Catalysed by 7-cyano-7-deazaguanine synthase: queC (BAPNAU_2414).
Step 8: 7-Cyano-7-carbaguanine => 7-Aminomethyl-7-carbaguanine. 7-Aminomethyl-7-carbaguanine + 2 NADP+ <=> 7-Cyano-7-carbaguanine + 2 NADPH + 2 H+ (R07605, EC 1.7.1.13). Catalysed by 7-cyano-7-deazaguanine reductase: ykvM (BAPNAU_2408), queF (BAPNAU_2411).

## Molybdenum cofactor biosynthesis, GTP => molybdenum cofactor (module M00880, complete in this genome)
Step 1: GTP => (8S)-3',8-Cyclo-7,8-dihydroguanosine 5'-triphosphate. GTP + S-Adenosyl-L-methionine + Reduced acceptor <=> (8S)-3',8-Cyclo-7,8-dihydroguanosine 5'-triphosphate + 5'-Deoxyadenosine + L-Methionine + Acceptor (R09394, EC 4.1.99.22). Catalysed by GTP 3',8-cyclase: moaA (BAPNAU_3586).
Step 2: (8S)-3',8-Cyclo-7,8-dihydroguanosine 5'-triphosphate => Precursor Z. (8S)-3',8-Cyclo-7,8-dihydroguanosine 5'-triphosphate + H2O <=> Precursor Z + Diphosphate (R11372, EC 4.6.1.17). Catalysed by cyclic pyranopterin monophosphate synthase: moaC (BAPNAU_0561).
Step 3: Precursor Z => Molybdopterin. Precursor Z + 2 Thiocarboxy-[sulfur-carrier protein] <=> Molybdopterin + 2 Sulfur-carrier protein (R09395, EC 2.8.1.12). Catalysed by molybdopterin synthase catalytic subunit: moaE (BAPNAU_2351).
Step 4: Molybdopterin => Adenylated molybdopterin. ATP + Molybdopterin <=> Diphosphate + Adenylated molybdopterin (R09726, EC 2.7.7.75). Catalysed by molybdopterin adenylyltransferase: moaB (BAPNAU_0911).
Step 5: Adenylated molybdopterin => Molybdoenzyme molybdenum cofactor. Adenylated molybdopterin + Molybdate <=> Molybdoenzyme molybdenum cofactor + AMP + H2O (R09735, EC 2.10.1.1). Catalysed by molybdopterin molybdotransferase: moeA (BAPNAU_2353).

## Further reactions
- GTP => 2,5-Diamino-6-(5-phospho-D-ribosylamino)pyrimidin-4(3H)-one. GTP + 4 H2O <=> Formate + 2,5-Diamino-6-(5-phospho-D-ribosylamino)pyrimidin-4(3H)-one + 2 Orthophosphate (R00425, EC 3.5.4.25). Catalysed by 3,4-dihydroxy 2-butanone 4-phosphate synthase / GTP cyclohydrolase II: ribA (BAPNAU_1447).
- 7,8-Dihydroneopterin 3'-triphosphate => 6-Pyruvoyltetrahydropterin. 7,8-Dihydroneopterin 3'-triphosphate <=> 6-Pyruvoyltetrahydropterin + Triphosphate (R04286, EC 4.2.3.12). Catalysed by 6-pyruvoyltetrahydropterin/6-carboxytetrahydropterin synthase: queD.
- 7,8-Dihydroneopterin => 7,8-Dihydroxanthopterin. 7,8-Dihydroneopterin + Oxygen <=> 7,8-Dihydroxanthopterin + Formate + Glycolaldehyde (R11037, EC 1.13.11.81). Catalysed by 7,8-dihydroneopterin aldolase/epimerase/oxygenase: folA.
- 7,8-Dihydroneopterin <=> 7,8-Dihydromonapterin (R11073, EC 5.1.99.8). Catalysed by 7,8-dihydroneopterin aldolase/epimerase/oxygenase: folA.
- Dihydrofolate <=> Folate. Dihydrofolate + NAD+ <=> Folate + NADH + H+ (R02235, EC 1.5.1.3). Catalysed by dihydrofolate reductase: dfrA1, dfrA3.
- Folate => Tetrahydrofolate. Tetrahydrofolate + 2 NAD+ <=> Folate + 2 NADH + 2 H+ (R00937, EC 1.5.1.3). Catalysed by dihydrofolate reductase: dfrA1, dfrA3.
- Tetrahydrofolate <=> THF-L-glutamate. ATP + Tetrahydrofolate + L-Glutamate <=> ADP + Orthophosphate + THF-L-glutamate (R00942, EC 6.3.2.17). Catalysed by dihydrofolate synthase / folylpolyglutamate synthase: folC.
- Folate => Tetrahydrofolate. Tetrahydrofolate + 2 NADP+ <=> Folate + 2 NADPH + 2 H+ (R00940, EC 1.5.1.3). Catalysed by dihydrofolate reductase: dfrA1, dfrA3.
- Dihydrofolate <=> Folate. Dihydrofolate + NADP+ <=> Folate + NADPH + H+ (R02236, EC 1.5.1.3). Catalysed by dihydrofolate reductase: dfrA1, dfrA3.
- 7,8-Dihydrobiopterin => Tetrahydrobiopterin. Tetrahydrobiopterin + NADP+ <=> 7,8-Dihydrobiopterin + NADPH + H+ (R11765, EC 1.5.1.3). Catalysed by dihydrofolate reductase: dfrA1, dfrA3.
- Molybdoenzyme molybdenum cofactor => Guanylyl molybdenum cofactor. Molybdoenzyme molybdenum cofactor + GTP <=> Guanylyl molybdenum cofactor + Diphosphate (R11581, EC 2.7.7.77). Catalysed by molybdenum cofactor guanylyltransferase: mobA (BAPNAU_2355).
- Molybdoenzyme molybdenum cofactor => Cytidylyl molybdenum cofactor. Molybdoenzyme molybdenum cofactor + CTP <=> Cytidylyl molybdenum cofactor + Diphosphate (R11582, EC 2.7.7.76). Catalysed by molybdenum cofactor cytidylyltransferase: pucB (BAPNAU_3896).
- 4-Amino-4-deoxychorismate => 4-Aminobenzoate. 4-Amino-4-deoxychorismate <=> 4-Aminobenzoate + Pyruvate (R05553, EC 4.1.3.38). Catalysed by 4-amino-4-deoxychorismate lyase: pabC (BAPNAU_0076).
- Chorismate => 4-Amino-4-deoxychorismate. Chorismate + 2 L-Glutamine + H2O <=> 4-Amino-4-deoxychorismate + 2 L-Glutamate + Ammonia (R12939, EC 2.6.1.123). Catalysed by 4-amino-4-deoxychorismate synthase (2-amino-4-deoxychorismate-forming) component II: pabA (BAPNAU_0075); 4-amino-4-deoxychorismate synthase (2-amino-4-deoxychorismate-forming) component I: pabB (BAPNAU_0074).
- THF-polyglutamate <=> THF-polyglutamate. ATP + THF-polyglutamate(n) + L-Glutamate <=> ADP + Orthophosphate + THF-polyglutamate(n+1) (R04241, EC 6.3.2.17). Catalysed by dihydrofolate synthase / folylpolyglutamate synthase: folC.

## Modules complete in this genome
- Tetrahydrofolate biosynthesis, GTP => THF (M00126)
- Molybdenum cofactor biosynthesis, GTP => molybdenum cofactor (M00880)
- PreQ1 biosynthesis, GTP => 7-Aminomethyl-7-deazaguanine (M00988)
